One subsystem of modelKMX_PH20 (edkerk/pcSecYeastSpecies), a genome-scale metabolic model of an organism or community that the file does not name: 21473 reactions and 269 genes (part 92 of 102).
The model file names no subsystems; reactions are grouped by the subsystem or pathway that their identifiers have in BiGG, VMH, KEGG or MetaCyc, so a group may be only a fragment of its pathway.

- H+ [extracellular] + D-arabinose [extracellular] -> H+ [cytoplasm] + D-arabinose [cytoplasm]. symport: D-arabinose, H+ [e]<=>[c], encoded by KLMA_20830.
- H+ [cytoplasm] + D-arabinose [cytoplasm] -> H+ [extracellular] + D-arabinose [extracellular]. symport: D-arabinose, H+ [e]<=>[c], encoded by KLMA_20830.
- H+ [extracellular] + D-arabinose [extracellular] -> H+ [cytoplasm] + D-arabinose [cytoplasm]. symport: D-arabinose, H+ [e]<=>[c], encoded by KLMA_30010.
- H+ [cytoplasm] + D-arabinose [cytoplasm] -> H+ [extracellular] + D-arabinose [extracellular]. symport: D-arabinose, H+ [e]<=>[c], encoded by KLMA_30010.
- H+ [extracellular] + D-arabinose [extracellular] -> H+ [cytoplasm] + D-arabinose [cytoplasm]. symport: D-arabinose, H+ [e]<=>[c], encoded by KLMA_30728.
- H+ [cytoplasm] + D-arabinose [cytoplasm] -> H+ [extracellular] + D-arabinose [extracellular]. symport: D-arabinose, H+ [e]<=>[c], encoded by KLMA_30728.
- H+ [extracellular] + D-arabinose [extracellular] -> H+ [cytoplasm] + D-arabinose [cytoplasm]. symport: D-arabinose, H+ [e]<=>[c], encoded by KLMA_80005.
- H+ [cytoplasm] + D-arabinose [cytoplasm] -> H+ [extracellular] + D-arabinose [extracellular]. symport: D-arabinose, H+ [e]<=>[c], encoded by KLMA_80005.
- H+ [extracellular] + D-arabinose [extracellular] -> H+ [cytoplasm] + D-arabinose [cytoplasm]. symport: D-arabinose, H+ [e]<=>[c], encoded by KLMA_20638.
- H+ [cytoplasm] + D-arabinose [cytoplasm] -> H+ [extracellular] + D-arabinose [extracellular]. symport: D-arabinose, H+ [e]<=>[c], encoded by KLMA_20638.
- H+ [extracellular] + D-arabinose [extracellular] -> H+ [cytoplasm] + D-arabinose [cytoplasm]. symport: D-arabinose, H+ [e]<=>[c], encoded by KLMA_50363.
- H+ [cytoplasm] + D-arabinose [cytoplasm] -> H+ [extracellular] + D-arabinose [extracellular]. symport: D-arabinose, H+ [e]<=>[c], encoded by KLMA_50363.
- H+ [extracellular] + D-arabinose [extracellular] -> H+ [cytoplasm] + D-arabinose [cytoplasm]. symport: D-arabinose, H+ [e]<=>[c], encoded by KLMA_10545.
- H+ [cytoplasm] + D-arabinose [cytoplasm] -> H+ [extracellular] + D-arabinose [extracellular]. symport: D-arabinose, H+ [e]<=>[c], encoded by KLMA_10545.
- H+ [extracellular] + D-arabinose [extracellular] -> H+ [cytoplasm] + D-arabinose [cytoplasm]. symport: D-arabinose, H+ [e]<=>[c], encoded by KLMA_50364.
- H+ [cytoplasm] + D-arabinose [cytoplasm] -> H+ [extracellular] + D-arabinose [extracellular]. symport: D-arabinose, H+ [e]<=>[c], encoded by KLMA_50364.
- H+ [extracellular] + D-arabinose [extracellular] -> H+ [cytoplasm] + D-arabinose [cytoplasm]. symport: D-arabinose, H+ [e]<=>[c], encoded by KLMA_60507.
- H+ [cytoplasm] + D-arabinose [cytoplasm] -> H+ [extracellular] + D-arabinose [extracellular]. symport: D-arabinose, H+ [e]<=>[c], encoded by KLMA_60507.
- H+ [extracellular] + D-arabinose [extracellular] -> H+ [cytoplasm] + D-arabinose [cytoplasm]. symport: D-arabinose, H+ [e]<=>[c], encoded by KLMA_30607.
- H+ [cytoplasm] + D-arabinose [cytoplasm] -> H+ [extracellular] + D-arabinose [extracellular]. symport: D-arabinose, H+ [e]<=>[c], encoded by KLMA_30607.
- H+ [extracellular] + D-arabinose [extracellular] -> H+ [cytoplasm] + D-arabinose [cytoplasm]. symport: D-arabinose, H+ [e]<=>[c], encoded by KLMA_60180.
- H+ [cytoplasm] + D-arabinose [cytoplasm] -> H+ [extracellular] + D-arabinose [extracellular]. symport: D-arabinose, H+ [e]<=>[c], encoded by KLMA_60180.
- H+ [extracellular] + D-arabinose [extracellular] -> H+ [cytoplasm] + D-arabinose [cytoplasm]. symport: D-arabinose, H+ [e]<=>[c], encoded by KLMA_70145.
- H+ [cytoplasm] + D-arabinose [cytoplasm] -> H+ [extracellular] + D-arabinose [extracellular]. symport: D-arabinose, H+ [e]<=>[c], encoded by KLMA_70145.
- H+ [extracellular] + D-arabinose [extracellular] -> H+ [cytoplasm] + D-arabinose [cytoplasm]. symport: D-arabinose, H+ [e]<=>[c], encoded by KLMA_80101.
- H+ [cytoplasm] + D-arabinose [cytoplasm] -> H+ [extracellular] + D-arabinose [extracellular]. symport: D-arabinose, H+ [e]<=>[c], encoded by KLMA_80101.
- H+ [extracellular] + D-arabinose [extracellular] -> H+ [cytoplasm] + D-arabinose [cytoplasm]. symport: D-arabinose, H+ [e]<=>[c], encoded by KLMA_10546.
- H+ [cytoplasm] + D-arabinose [cytoplasm] -> H+ [extracellular] + D-arabinose [extracellular]. symport: D-arabinose, H+ [e]<=>[c], encoded by KLMA_10546.
- H+ [extracellular] + D-arabinose [extracellular] -> H+ [cytoplasm] + D-arabinose [cytoplasm]. symport: D-arabinose, H+ [e]<=>[c], encoded by KLMA_10547.
- H+ [cytoplasm] + D-arabinose [cytoplasm] -> H+ [extracellular] + D-arabinose [extracellular]. symport: D-arabinose, H+ [e]<=>[c], encoded by KLMA_10547.
- H+ [extracellular] + D-arabinose [extracellular] -> H+ [cytoplasm] + D-arabinose [cytoplasm]. symport: D-arabinose, H+ [e]<=>[c], encoded by KLMA_50032.
- H+ [cytoplasm] + D-arabinose [cytoplasm] -> H+ [extracellular] + D-arabinose [extracellular]. symport: D-arabinose, H+ [e]<=>[c], encoded by KLMA_50032.
- H+ [extracellular] + D-arabinose [extracellular] -> H+ [cytoplasm] + D-arabinose [cytoplasm]. symport: D-arabinose, H+ [e]<=>[c], encoded by KLMA_80389.
- H+ [cytoplasm] + D-arabinose [cytoplasm] -> H+ [extracellular] + D-arabinose [extracellular]. symport: D-arabinose, H+ [e]<=>[c], encoded by KLMA_80389.
- H+ [extracellular] + D-arabinose [extracellular] -> H+ [cytoplasm] + D-arabinose [cytoplasm]. symport: D-arabinose, H+ [e]<=>[c], encoded by KLMA_70003.
- H+ [cytoplasm] + D-arabinose [cytoplasm] -> H+ [extracellular] + D-arabinose [extracellular]. symport: D-arabinose, H+ [e]<=>[c], encoded by KLMA_70003.
- H+ [extracellular] + D-arabinose [extracellular] -> H+ [cytoplasm] + D-arabinose [cytoplasm]. symport: D-arabinose, H+ [e]<=>[c], encoded by KLMA_80273.
- H+ [cytoplasm] + D-arabinose [cytoplasm] -> H+ [extracellular] + D-arabinose [extracellular]. symport: D-arabinose, H+ [e]<=>[c], encoded by KLMA_80273.
- H+ [extracellular] + D-arabinose [extracellular] -> H+ [cytoplasm] + D-arabinose [cytoplasm]. symport: D-arabinose, H+ [e]<=>[c], encoded by KLMA_50360.
- H+ [cytoplasm] + D-arabinose [cytoplasm] -> H+ [extracellular] + D-arabinose [extracellular]. symport: D-arabinose, H+ [e]<=>[c], encoded by KLMA_50360.
- H+ [extracellular] + D-arabinose [extracellular] -> H+ [cytoplasm] + D-arabinose [cytoplasm]. symport: D-arabinose, H+ [e]<=>[c], encoded by KLMA_50361.
- H+ [cytoplasm] + D-arabinose [cytoplasm] -> H+ [extracellular] + D-arabinose [extracellular]. symport: D-arabinose, H+ [e]<=>[c], encoded by KLMA_50361.
- H+ [extracellular] + D-galactose [extracellular] -> H+ [cytoplasm] + D-galactose [cytoplasm]. symport: D-galactose, H+ [e]<=>[c], encoded by KLMA_50362.
- H+ [cytoplasm] + D-galactose [cytoplasm] -> H+ [extracellular] + D-galactose [extracellular]. symport: D-galactose, H+ [e]<=>[c], encoded by KLMA_50362.
- H+ [extracellular] + D-galactose [extracellular] -> H+ [cytoplasm] + D-galactose [cytoplasm]. symport: D-galactose, H+ [e]<=>[c], encoded by KLMA_20402.
- H+ [cytoplasm] + D-galactose [cytoplasm] -> H+ [extracellular] + D-galactose [extracellular]. symport: D-galactose, H+ [e]<=>[c], encoded by KLMA_20402.
- H+ [extracellular] + D-galactose [extracellular] -> H+ [cytoplasm] + D-galactose [cytoplasm]. symport: D-galactose, H+ [e]<=>[c], encoded by KLMA_20580.
- H+ [cytoplasm] + D-galactose [cytoplasm] -> H+ [extracellular] + D-galactose [extracellular]. symport: D-galactose, H+ [e]<=>[c], encoded by KLMA_20580.
- H+ [extracellular] + D-galactose [extracellular] -> H+ [cytoplasm] + D-galactose [cytoplasm]. symport: D-galactose, H+ [e]<=>[c], encoded by KLMA_70050.
- H+ [cytoplasm] + D-galactose [cytoplasm] -> H+ [extracellular] + D-galactose [extracellular]. symport: D-galactose, H+ [e]<=>[c], encoded by KLMA_70050.
- H+ [extracellular] + D-galactose [extracellular] -> H+ [cytoplasm] + D-galactose [cytoplasm]. symport: D-galactose, H+ [e]<=>[c], encoded by KLMA_20830.
- H+ [cytoplasm] + D-galactose [cytoplasm] -> H+ [extracellular] + D-galactose [extracellular]. symport: D-galactose, H+ [e]<=>[c], encoded by KLMA_20830.
- H+ [extracellular] + D-galactose [extracellular] -> H+ [cytoplasm] + D-galactose [cytoplasm]. symport: D-galactose, H+ [e]<=>[c], encoded by KLMA_30010.
- H+ [cytoplasm] + D-galactose [cytoplasm] -> H+ [extracellular] + D-galactose [extracellular]. symport: D-galactose, H+ [e]<=>[c], encoded by KLMA_30010.
- H+ [extracellular] + D-galactose [extracellular] -> H+ [cytoplasm] + D-galactose [cytoplasm]. symport: D-galactose, H+ [e]<=>[c], encoded by KLMA_30728.
- H+ [cytoplasm] + D-galactose [cytoplasm] -> H+ [extracellular] + D-galactose [extracellular]. symport: D-galactose, H+ [e]<=>[c], encoded by KLMA_30728.
- H+ [extracellular] + D-galactose [extracellular] -> H+ [cytoplasm] + D-galactose [cytoplasm]. symport: D-galactose, H+ [e]<=>[c], encoded by KLMA_80005.
- H+ [cytoplasm] + D-galactose [cytoplasm] -> H+ [extracellular] + D-galactose [extracellular]. symport: D-galactose, H+ [e]<=>[c], encoded by KLMA_80005.
- H+ [extracellular] + D-galactose [extracellular] -> H+ [cytoplasm] + D-galactose [cytoplasm]. symport: D-galactose, H+ [e]<=>[c], encoded by KLMA_20638.
- H+ [cytoplasm] + D-galactose [cytoplasm] -> H+ [extracellular] + D-galactose [extracellular]. symport: D-galactose, H+ [e]<=>[c], encoded by KLMA_20638.
- H+ [extracellular] + D-galactose [extracellular] -> H+ [cytoplasm] + D-galactose [cytoplasm]. symport: D-galactose, H+ [e]<=>[c], encoded by KLMA_50363.
- H+ [cytoplasm] + D-galactose [cytoplasm] -> H+ [extracellular] + D-galactose [extracellular]. symport: D-galactose, H+ [e]<=>[c], encoded by KLMA_50363.
- H+ [extracellular] + D-galactose [extracellular] -> H+ [cytoplasm] + D-galactose [cytoplasm]. symport: D-galactose, H+ [e]<=>[c], encoded by KLMA_10545.
- H+ [cytoplasm] + D-galactose [cytoplasm] -> H+ [extracellular] + D-galactose [extracellular]. symport: D-galactose, H+ [e]<=>[c], encoded by KLMA_10545.
- H+ [extracellular] + D-galactose [extracellular] -> H+ [cytoplasm] + D-galactose [cytoplasm]. symport: D-galactose, H+ [e]<=>[c], encoded by KLMA_50364.
- H+ [cytoplasm] + D-galactose [cytoplasm] -> H+ [extracellular] + D-galactose [extracellular]. symport: D-galactose, H+ [e]<=>[c], encoded by KLMA_50364.
- H+ [extracellular] + D-galactose [extracellular] -> H+ [cytoplasm] + D-galactose [cytoplasm]. symport: D-galactose, H+ [e]<=>[c], encoded by KLMA_60507.
- H+ [cytoplasm] + D-galactose [cytoplasm] -> H+ [extracellular] + D-galactose [extracellular]. symport: D-galactose, H+ [e]<=>[c], encoded by KLMA_60507.
- H+ [extracellular] + D-galactose [extracellular] -> H+ [cytoplasm] + D-galactose [cytoplasm]. symport: D-galactose, H+ [e]<=>[c], encoded by KLMA_30607.
- H+ [cytoplasm] + D-galactose [cytoplasm] -> H+ [extracellular] + D-galactose [extracellular]. symport: D-galactose, H+ [e]<=>[c], encoded by KLMA_30607.
- H+ [extracellular] + D-galactose [extracellular] -> H+ [cytoplasm] + D-galactose [cytoplasm]. symport: D-galactose, H+ [e]<=>[c], encoded by KLMA_60180.
- H+ [cytoplasm] + D-galactose [cytoplasm] -> H+ [extracellular] + D-galactose [extracellular]. symport: D-galactose, H+ [e]<=>[c], encoded by KLMA_60180.
- H+ [extracellular] + D-galactose [extracellular] -> H+ [cytoplasm] + D-galactose [cytoplasm]. symport: D-galactose, H+ [e]<=>[c], encoded by KLMA_70145.
- H+ [cytoplasm] + D-galactose [cytoplasm] -> H+ [extracellular] + D-galactose [extracellular]. symport: D-galactose, H+ [e]<=>[c], encoded by KLMA_70145.
- H+ [extracellular] + D-galactose [extracellular] -> H+ [cytoplasm] + D-galactose [cytoplasm]. symport: D-galactose, H+ [e]<=>[c], encoded by KLMA_80101.
- H+ [cytoplasm] + D-galactose [cytoplasm] -> H+ [extracellular] + D-galactose [extracellular]. symport: D-galactose, H+ [e]<=>[c], encoded by KLMA_80101.
- H+ [extracellular] + D-galactose [extracellular] -> H+ [cytoplasm] + D-galactose [cytoplasm]. symport: D-galactose, H+ [e]<=>[c], encoded by KLMA_10546.
- H+ [cytoplasm] + D-galactose [cytoplasm] -> H+ [extracellular] + D-galactose [extracellular]. symport: D-galactose, H+ [e]<=>[c], encoded by KLMA_10546.
- H+ [extracellular] + D-galactose [extracellular] -> H+ [cytoplasm] + D-galactose [cytoplasm]. symport: D-galactose, H+ [e]<=>[c], encoded by KLMA_10547.
- H+ [cytoplasm] + D-galactose [cytoplasm] -> H+ [extracellular] + D-galactose [extracellular]. symport: D-galactose, H+ [e]<=>[c], encoded by KLMA_10547.
- H+ [extracellular] + D-galactose [extracellular] -> H+ [cytoplasm] + D-galactose [cytoplasm]. symport: D-galactose, H+ [e]<=>[c], encoded by KLMA_50032.
- H+ [cytoplasm] + D-galactose [cytoplasm] -> H+ [extracellular] + D-galactose [extracellular]. symport: D-galactose, H+ [e]<=>[c], encoded by KLMA_50032.
- H+ [extracellular] + D-galactose [extracellular] -> H+ [cytoplasm] + D-galactose [cytoplasm]. symport: D-galactose, H+ [e]<=>[c], encoded by KLMA_80389.
- H+ [cytoplasm] + D-galactose [cytoplasm] -> H+ [extracellular] + D-galactose [extracellular]. symport: D-galactose, H+ [e]<=>[c], encoded by KLMA_80389.
- H+ [extracellular] + D-galactose [extracellular] -> H+ [cytoplasm] + D-galactose [cytoplasm]. symport: D-galactose, H+ [e]<=>[c], encoded by KLMA_70003.
- H+ [cytoplasm] + D-galactose [cytoplasm] -> H+ [extracellular] + D-galactose [extracellular]. symport: D-galactose, H+ [e]<=>[c], encoded by KLMA_70003.
- H+ [extracellular] + D-galactose [extracellular] -> H+ [cytoplasm] + D-galactose [cytoplasm]. symport: D-galactose, H+ [e]<=>[c], encoded by KLMA_80273.
- H+ [cytoplasm] + D-galactose [cytoplasm] -> H+ [extracellular] + D-galactose [extracellular]. symport: D-galactose, H+ [e]<=>[c], encoded by KLMA_80273.
- H+ [extracellular] + D-galactose [extracellular] -> H+ [cytoplasm] + D-galactose [cytoplasm]. symport: D-galactose, H+ [e]<=>[c], encoded by KLMA_50360.
- H+ [cytoplasm] + D-galactose [cytoplasm] -> H+ [extracellular] + D-galactose [extracellular]. symport: D-galactose, H+ [e]<=>[c], encoded by KLMA_50360.
- H+ [extracellular] + D-galactose [extracellular] -> H+ [cytoplasm] + D-galactose [cytoplasm]. symport: D-galactose, H+ [e]<=>[c], encoded by KLMA_50361.
- H+ [cytoplasm] + D-galactose [cytoplasm] -> H+ [extracellular] + D-galactose [extracellular]. symport: D-galactose, H+ [e]<=>[c], encoded by KLMA_50361.
- D-galactose [extracellular] -> D-galactose [cytoplasm]. diffusion: D-galactose [e]<=>[c], encoded by KLMA_50362.
- D-galactose [cytoplasm] -> D-galactose [extracellular]. diffusion: D-galactose [e]<=>[c], encoded by KLMA_50362.
- D-galactose [extracellular] -> D-galactose [cytoplasm]. diffusion: D-galactose [e]<=>[c], encoded by KLMA_20402.
- D-galactose [cytoplasm] -> D-galactose [extracellular]. diffusion: D-galactose [e]<=>[c], encoded by KLMA_20402.
- D-galactose [extracellular] -> D-galactose [cytoplasm]. diffusion: D-galactose [e]<=>[c], encoded by KLMA_20580.
- D-galactose [cytoplasm] -> D-galactose [extracellular]. diffusion: D-galactose [e]<=>[c], encoded by KLMA_20580.
- D-galactose [extracellular] -> D-galactose [cytoplasm]. diffusion: D-galactose [e]<=>[c], encoded by KLMA_70050.
- D-galactose [cytoplasm] -> D-galactose [extracellular]. diffusion: D-galactose [e]<=>[c], encoded by KLMA_70050.
- D-galactose [extracellular] -> D-galactose [cytoplasm]. diffusion: D-galactose [e]<=>[c], encoded by KLMA_20830.
- D-galactose [cytoplasm] -> D-galactose [extracellular]. diffusion: D-galactose [e]<=>[c], encoded by KLMA_20830.
- D-galactose [extracellular] -> D-galactose [cytoplasm]. diffusion: D-galactose [e]<=>[c], encoded by KLMA_30010.
- D-galactose [cytoplasm] -> D-galactose [extracellular]. diffusion: D-galactose [e]<=>[c], encoded by KLMA_30010.
- D-galactose [extracellular] -> D-galactose [cytoplasm]. diffusion: D-galactose [e]<=>[c], encoded by KLMA_30728.
- D-galactose [cytoplasm] -> D-galactose [extracellular]. diffusion: D-galactose [e]<=>[c], encoded by KLMA_30728.
- D-galactose [extracellular] -> D-galactose [cytoplasm]. diffusion: D-galactose [e]<=>[c], encoded by KLMA_80005.
- D-galactose [cytoplasm] -> D-galactose [extracellular]. diffusion: D-galactose [e]<=>[c], encoded by KLMA_80005.
- D-galactose [extracellular] -> D-galactose [cytoplasm]. diffusion: D-galactose [e]<=>[c], encoded by KLMA_20638.
- D-galactose [cytoplasm] -> D-galactose [extracellular]. diffusion: D-galactose [e]<=>[c], encoded by KLMA_20638.
- D-galactose [extracellular] -> D-galactose [cytoplasm]. diffusion: D-galactose [e]<=>[c], encoded by KLMA_50363.
- D-galactose [cytoplasm] -> D-galactose [extracellular]. diffusion: D-galactose [e]<=>[c], encoded by KLMA_50363.
- D-galactose [extracellular] -> D-galactose [cytoplasm]. diffusion: D-galactose [e]<=>[c], encoded by KLMA_10545.
- D-galactose [cytoplasm] -> D-galactose [extracellular]. diffusion: D-galactose [e]<=>[c], encoded by KLMA_10545.
- D-galactose [extracellular] -> D-galactose [cytoplasm]. diffusion: D-galactose [e]<=>[c], encoded by KLMA_50364.
- D-galactose [cytoplasm] -> D-galactose [extracellular]. diffusion: D-galactose [e]<=>[c], encoded by KLMA_50364.
- D-galactose [extracellular] -> D-galactose [cytoplasm]. diffusion: D-galactose [e]<=>[c], encoded by KLMA_60507.
- D-galactose [cytoplasm] -> D-galactose [extracellular]. diffusion: D-galactose [e]<=>[c], encoded by KLMA_60507.
- D-galactose [extracellular] -> D-galactose [cytoplasm]. diffusion: D-galactose [e]<=>[c], encoded by KLMA_30607.
- D-galactose [cytoplasm] -> D-galactose [extracellular]. diffusion: D-galactose [e]<=>[c], encoded by KLMA_30607.
- D-galactose [extracellular] -> D-galactose [cytoplasm]. diffusion: D-galactose [e]<=>[c], encoded by KLMA_60180.
- D-galactose [cytoplasm] -> D-galactose [extracellular]. diffusion: D-galactose [e]<=>[c], encoded by KLMA_60180.
- D-galactose [extracellular] -> D-galactose [cytoplasm]. diffusion: D-galactose [e]<=>[c], encoded by KLMA_70145.
- D-galactose [cytoplasm] -> D-galactose [extracellular]. diffusion: D-galactose [e]<=>[c], encoded by KLMA_70145.
- D-galactose [extracellular] -> D-galactose [cytoplasm]. diffusion: D-galactose [e]<=>[c], encoded by KLMA_80101.
- D-galactose [cytoplasm] -> D-galactose [extracellular]. diffusion: D-galactose [e]<=>[c], encoded by KLMA_80101.
- D-galactose [extracellular] -> D-galactose [cytoplasm]. diffusion: D-galactose [e]<=>[c], encoded by KLMA_10546.
- D-galactose [cytoplasm] -> D-galactose [extracellular]. diffusion: D-galactose [e]<=>[c], encoded by KLMA_10546.
- D-galactose [extracellular] -> D-galactose [cytoplasm]. diffusion: D-galactose [e]<=>[c], encoded by KLMA_10547.
- D-galactose [cytoplasm] -> D-galactose [extracellular]. diffusion: D-galactose [e]<=>[c], encoded by KLMA_10547.
- D-galactose [extracellular] -> D-galactose [cytoplasm]. diffusion: D-galactose [e]<=>[c], encoded by KLMA_50032.
- D-galactose [cytoplasm] -> D-galactose [extracellular]. diffusion: D-galactose [e]<=>[c], encoded by KLMA_50032.
- D-galactose [extracellular] -> D-galactose [cytoplasm]. diffusion: D-galactose [e]<=>[c], encoded by KLMA_80389.
- D-galactose [cytoplasm] -> D-galactose [extracellular]. diffusion: D-galactose [e]<=>[c], encoded by KLMA_80389.
- D-galactose [extracellular] -> D-galactose [cytoplasm]. diffusion: D-galactose [e]<=>[c], encoded by KLMA_70003.
- D-galactose [cytoplasm] -> D-galactose [extracellular]. diffusion: D-galactose [e]<=>[c], encoded by KLMA_70003.
- D-galactose [extracellular] -> D-galactose [cytoplasm]. diffusion: D-galactose [e]<=>[c], encoded by KLMA_80273.
- D-galactose [cytoplasm] -> D-galactose [extracellular]. diffusion: D-galactose [e]<=>[c], encoded by KLMA_80273.
- D-galactose [extracellular] -> D-galactose [cytoplasm]. diffusion: D-galactose [e]<=>[c], encoded by KLMA_50360.
- D-galactose [cytoplasm] -> D-galactose [extracellular]. diffusion: D-galactose [e]<=>[c], encoded by KLMA_50360.
- D-galactose [extracellular] -> D-galactose [cytoplasm]. diffusion: D-galactose [e]<=>[c], encoded by KLMA_50361.
- D-galactose [cytoplasm] -> D-galactose [extracellular]. diffusion: D-galactose [e]<=>[c], encoded by KLMA_50361.
- H+ [extracellular] + D-glucose [extracellular] -> H+ [cytoplasm] + D-glucose [cytoplasm]. symport: D-glucose, H+ [e]<=>[c], encoded by KLMA_50362.
- H+ [cytoplasm] + D-glucose [cytoplasm] -> H+ [extracellular] + D-glucose [extracellular]. symport: D-glucose, H+ [e]<=>[c], encoded by KLMA_50362.
- H+ [extracellular] + D-glucose [extracellular] -> H+ [cytoplasm] + D-glucose [cytoplasm]. symport: D-glucose, H+ [e]<=>[c], encoded by KLMA_20402.
- H+ [cytoplasm] + D-glucose [cytoplasm] -> H+ [extracellular] + D-glucose [extracellular]. symport: D-glucose, H+ [e]<=>[c], encoded by KLMA_20402.
- H+ [extracellular] + D-glucose [extracellular] -> H+ [cytoplasm] + D-glucose [cytoplasm]. symport: D-glucose, H+ [e]<=>[c], encoded by KLMA_20580.
- H+ [cytoplasm] + D-glucose [cytoplasm] -> H+ [extracellular] + D-glucose [extracellular]. symport: D-glucose, H+ [e]<=>[c], encoded by KLMA_20580.
- H+ [extracellular] + D-glucose [extracellular] -> H+ [cytoplasm] + D-glucose [cytoplasm]. symport: D-glucose, H+ [e]<=>[c], encoded by KLMA_70050.
- H+ [cytoplasm] + D-glucose [cytoplasm] -> H+ [extracellular] + D-glucose [extracellular]. symport: D-glucose, H+ [e]<=>[c], encoded by KLMA_70050.
- H+ [extracellular] + D-glucose [extracellular] -> H+ [cytoplasm] + D-glucose [cytoplasm]. symport: D-glucose, H+ [e]<=>[c], encoded by KLMA_20830.
- H+ [cytoplasm] + D-glucose [cytoplasm] -> H+ [extracellular] + D-glucose [extracellular]. symport: D-glucose, H+ [e]<=>[c], encoded by KLMA_20830.
- H+ [extracellular] + D-glucose [extracellular] -> H+ [cytoplasm] + D-glucose [cytoplasm]. symport: D-glucose, H+ [e]<=>[c], encoded by KLMA_30010.
- H+ [cytoplasm] + D-glucose [cytoplasm] -> H+ [extracellular] + D-glucose [extracellular]. symport: D-glucose, H+ [e]<=>[c], encoded by KLMA_30010.
- H+ [extracellular] + D-glucose [extracellular] -> H+ [cytoplasm] + D-glucose [cytoplasm]. symport: D-glucose, H+ [e]<=>[c], encoded by KLMA_30728.
- H+ [cytoplasm] + D-glucose [cytoplasm] -> H+ [extracellular] + D-glucose [extracellular]. symport: D-glucose, H+ [e]<=>[c], encoded by KLMA_30728.
- H+ [extracellular] + D-glucose [extracellular] -> H+ [cytoplasm] + D-glucose [cytoplasm]. symport: D-glucose, H+ [e]<=>[c], encoded by KLMA_80005.
- H+ [cytoplasm] + D-glucose [cytoplasm] -> H+ [extracellular] + D-glucose [extracellular]. symport: D-glucose, H+ [e]<=>[c], encoded by KLMA_80005.
- H+ [extracellular] + D-glucose [extracellular] -> H+ [cytoplasm] + D-glucose [cytoplasm]. symport: D-glucose, H+ [e]<=>[c], encoded by KLMA_20638.
- H+ [cytoplasm] + D-glucose [cytoplasm] -> H+ [extracellular] + D-glucose [extracellular]. symport: D-glucose, H+ [e]<=>[c], encoded by KLMA_20638.
- H+ [extracellular] + D-glucose [extracellular] -> H+ [cytoplasm] + D-glucose [cytoplasm]. symport: D-glucose, H+ [e]<=>[c], encoded by KLMA_50363.
- H+ [cytoplasm] + D-glucose [cytoplasm] -> H+ [extracellular] + D-glucose [extracellular]. symport: D-glucose, H+ [e]<=>[c], encoded by KLMA_50363.
- H+ [extracellular] + D-glucose [extracellular] -> H+ [cytoplasm] + D-glucose [cytoplasm]. symport: D-glucose, H+ [e]<=>[c], encoded by KLMA_10545.
- H+ [cytoplasm] + D-glucose [cytoplasm] -> H+ [extracellular] + D-glucose [extracellular]. symport: D-glucose, H+ [e]<=>[c], encoded by KLMA_10545.
- H+ [extracellular] + D-glucose [extracellular] -> H+ [cytoplasm] + D-glucose [cytoplasm]. symport: D-glucose, H+ [e]<=>[c], encoded by KLMA_50364.
- H+ [cytoplasm] + D-glucose [cytoplasm] -> H+ [extracellular] + D-glucose [extracellular]. symport: D-glucose, H+ [e]<=>[c], encoded by KLMA_50364.
- H+ [extracellular] + D-glucose [extracellular] -> H+ [cytoplasm] + D-glucose [cytoplasm]. symport: D-glucose, H+ [e]<=>[c], encoded by KLMA_60507.
- H+ [cytoplasm] + D-glucose [cytoplasm] -> H+ [extracellular] + D-glucose [extracellular]. symport: D-glucose, H+ [e]<=>[c], encoded by KLMA_60507.
- H+ [extracellular] + D-glucose [extracellular] -> H+ [cytoplasm] + D-glucose [cytoplasm]. symport: D-glucose, H+ [e]<=>[c], encoded by KLMA_30607.
- H+ [cytoplasm] + D-glucose [cytoplasm] -> H+ [extracellular] + D-glucose [extracellular]. symport: D-glucose, H+ [e]<=>[c], encoded by KLMA_30607.
- H+ [extracellular] + D-glucose [extracellular] -> H+ [cytoplasm] + D-glucose [cytoplasm]. symport: D-glucose, H+ [e]<=>[c], encoded by KLMA_60180.
- H+ [cytoplasm] + D-glucose [cytoplasm] -> H+ [extracellular] + D-glucose [extracellular]. symport: D-glucose, H+ [e]<=>[c], encoded by KLMA_60180.
- H+ [extracellular] + D-glucose [extracellular] -> H+ [cytoplasm] + D-glucose [cytoplasm]. symport: D-glucose, H+ [e]<=>[c], encoded by KLMA_70145.
- H+ [cytoplasm] + D-glucose [cytoplasm] -> H+ [extracellular] + D-glucose [extracellular]. symport: D-glucose, H+ [e]<=>[c], encoded by KLMA_70145.
- H+ [extracellular] + D-glucose [extracellular] -> H+ [cytoplasm] + D-glucose [cytoplasm]. symport: D-glucose, H+ [e]<=>[c], encoded by KLMA_80101.
- H+ [cytoplasm] + D-glucose [cytoplasm] -> H+ [extracellular] + D-glucose [extracellular]. symport: D-glucose, H+ [e]<=>[c], encoded by KLMA_80101.
- H+ [extracellular] + D-glucose [extracellular] -> H+ [cytoplasm] + D-glucose [cytoplasm]. symport: D-glucose, H+ [e]<=>[c], encoded by KLMA_10546.
- H+ [cytoplasm] + D-glucose [cytoplasm] -> H+ [extracellular] + D-glucose [extracellular]. symport: D-glucose, H+ [e]<=>[c], encoded by KLMA_10546.
- H+ [extracellular] + D-glucose [extracellular] -> H+ [cytoplasm] + D-glucose [cytoplasm]. symport: D-glucose, H+ [e]<=>[c], encoded by KLMA_10547.
- H+ [cytoplasm] + D-glucose [cytoplasm] -> H+ [extracellular] + D-glucose [extracellular]. symport: D-glucose, H+ [e]<=>[c], encoded by KLMA_10547.
- H+ [extracellular] + D-glucose [extracellular] -> H+ [cytoplasm] + D-glucose [cytoplasm]. symport: D-glucose, H+ [e]<=>[c], encoded by KLMA_50032.
- H+ [cytoplasm] + D-glucose [cytoplasm] -> H+ [extracellular] + D-glucose [extracellular]. symport: D-glucose, H+ [e]<=>[c], encoded by KLMA_50032.
- H+ [extracellular] + D-glucose [extracellular] -> H+ [cytoplasm] + D-glucose [cytoplasm]. symport: D-glucose, H+ [e]<=>[c], encoded by KLMA_80389.
- H+ [cytoplasm] + D-glucose [cytoplasm] -> H+ [extracellular] + D-glucose [extracellular]. symport: D-glucose, H+ [e]<=>[c], encoded by KLMA_80389.
- H+ [extracellular] + D-glucose [extracellular] -> H+ [cytoplasm] + D-glucose [cytoplasm]. symport: D-glucose, H+ [e]<=>[c], encoded by KLMA_70003.
- H+ [cytoplasm] + D-glucose [cytoplasm] -> H+ [extracellular] + D-glucose [extracellular]. symport: D-glucose, H+ [e]<=>[c], encoded by KLMA_70003.
- H+ [extracellular] + D-glucose [extracellular] -> H+ [cytoplasm] + D-glucose [cytoplasm]. symport: D-glucose, H+ [e]<=>[c], encoded by KLMA_80273.
- H+ [cytoplasm] + D-glucose [cytoplasm] -> H+ [extracellular] + D-glucose [extracellular]. symport: D-glucose, H+ [e]<=>[c], encoded by KLMA_80273.
- H+ [extracellular] + D-glucose [extracellular] -> H+ [cytoplasm] + D-glucose [cytoplasm]. symport: D-glucose, H+ [e]<=>[c], encoded by KLMA_50360.
- H+ [cytoplasm] + D-glucose [cytoplasm] -> H+ [extracellular] + D-glucose [extracellular]. symport: D-glucose, H+ [e]<=>[c], encoded by KLMA_50360.
- H+ [extracellular] + D-glucose [extracellular] -> H+ [cytoplasm] + D-glucose [cytoplasm]. symport: D-glucose, H+ [e]<=>[c], encoded by KLMA_50361.
- H+ [cytoplasm] + D-glucose [cytoplasm] -> H+ [extracellular] + D-glucose [extracellular]. symport: D-glucose, H+ [e]<=>[c], encoded by KLMA_50361.
- D-glucose [extracellular] -> D-glucose [cytoplasm]. diffusion: D-glucose [e]<=>[c], encoded by KLMA_50362.
- D-glucose [cytoplasm] -> D-glucose [extracellular]. diffusion: D-glucose [e]<=>[c], encoded by KLMA_50362.
- D-glucose [extracellular] -> D-glucose [cytoplasm]. diffusion: D-glucose [e]<=>[c], encoded by KLMA_20402.
- D-glucose [cytoplasm] -> D-glucose [extracellular]. diffusion: D-glucose [e]<=>[c], encoded by KLMA_20402.
- D-glucose [extracellular] -> D-glucose [cytoplasm]. diffusion: D-glucose [e]<=>[c], encoded by KLMA_20580.
- D-glucose [cytoplasm] -> D-glucose [extracellular]. diffusion: D-glucose [e]<=>[c], encoded by KLMA_20580.
- D-glucose [extracellular] -> D-glucose [cytoplasm]. diffusion: D-glucose [e]<=>[c], encoded by KLMA_70050.
- D-glucose [cytoplasm] -> D-glucose [extracellular]. diffusion: D-glucose [e]<=>[c], encoded by KLMA_70050.
- D-glucose [extracellular] -> D-glucose [cytoplasm]. diffusion: D-glucose [e]<=>[c], encoded by KLMA_20830.
- D-glucose [cytoplasm] -> D-glucose [extracellular]. diffusion: D-glucose [e]<=>[c], encoded by KLMA_20830.
- D-glucose [extracellular] -> D-glucose [cytoplasm]. diffusion: D-glucose [e]<=>[c], encoded by KLMA_30010.
- D-glucose [cytoplasm] -> D-glucose [extracellular]. diffusion: D-glucose [e]<=>[c], encoded by KLMA_30010.
- D-glucose [extracellular] -> D-glucose [cytoplasm]. diffusion: D-glucose [e]<=>[c], encoded by KLMA_30728.
- D-glucose [cytoplasm] -> D-glucose [extracellular]. diffusion: D-glucose [e]<=>[c], encoded by KLMA_30728.
- D-glucose [extracellular] -> D-glucose [cytoplasm]. diffusion: D-glucose [e]<=>[c], encoded by KLMA_80005.
- D-glucose [cytoplasm] -> D-glucose [extracellular]. diffusion: D-glucose [e]<=>[c], encoded by KLMA_80005.
- D-glucose [extracellular] -> D-glucose [cytoplasm]. diffusion: D-glucose [e]<=>[c], encoded by KLMA_20638.
- D-glucose [cytoplasm] -> D-glucose [extracellular]. diffusion: D-glucose [e]<=>[c], encoded by KLMA_20638.
- D-glucose [extracellular] -> D-glucose [cytoplasm]. diffusion: D-glucose [e]<=>[c], encoded by KLMA_50363.
- D-glucose [cytoplasm] -> D-glucose [extracellular]. diffusion: D-glucose [e]<=>[c], encoded by KLMA_50363.
- D-glucose [extracellular] -> D-glucose [cytoplasm]. diffusion: D-glucose [e]<=>[c], encoded by KLMA_10545.
- D-glucose [cytoplasm] -> D-glucose [extracellular]. diffusion: D-glucose [e]<=>[c], encoded by KLMA_10545.
- D-glucose [extracellular] -> D-glucose [cytoplasm]. diffusion: D-glucose [e]<=>[c], encoded by KLMA_50364.
- D-glucose [cytoplasm] -> D-glucose [extracellular]. diffusion: D-glucose [e]<=>[c], encoded by KLMA_50364.
- D-glucose [extracellular] -> D-glucose [cytoplasm]. diffusion: D-glucose [e]<=>[c], encoded by KLMA_60507.
- D-glucose [cytoplasm] -> D-glucose [extracellular]. diffusion: D-glucose [e]<=>[c], encoded by KLMA_60507.
- D-glucose [extracellular] -> D-glucose [cytoplasm]. diffusion: D-glucose [e]<=>[c], encoded by KLMA_30607.
- D-glucose [cytoplasm] -> D-glucose [extracellular]. diffusion: D-glucose [e]<=>[c], encoded by KLMA_30607.
- D-glucose [extracellular] -> D-glucose [cytoplasm]. diffusion: D-glucose [e]<=>[c], encoded by KLMA_60180.
- D-glucose [cytoplasm] -> D-glucose [extracellular]. diffusion: D-glucose [e]<=>[c], encoded by KLMA_60180.
- D-glucose [extracellular] -> D-glucose [cytoplasm]. diffusion: D-glucose [e]<=>[c], encoded by KLMA_40096.
- D-glucose [cytoplasm] -> D-glucose [extracellular]. diffusion: D-glucose [e]<=>[c], encoded by KLMA_40096.
- D-glucose [extracellular] -> D-glucose [cytoplasm]. diffusion: D-glucose [e]<=>[c], encoded by KLMA_20544.
- D-glucose [cytoplasm] -> D-glucose [extracellular]. diffusion: D-glucose [e]<=>[c], encoded by KLMA_20544.
- D-glucose [extracellular] -> D-glucose [cytoplasm]. diffusion: D-glucose [e]<=>[c], encoded by KLMA_70145.
- D-glucose [cytoplasm] -> D-glucose [extracellular]. diffusion: D-glucose [e]<=>[c], encoded by KLMA_70145.
- D-glucose [extracellular] -> D-glucose [cytoplasm]. diffusion: D-glucose [e]<=>[c], encoded by KLMA_80101.
- D-glucose [cytoplasm] -> D-glucose [extracellular]. diffusion: D-glucose [e]<=>[c], encoded by KLMA_80101.
- D-glucose [extracellular] -> D-glucose [cytoplasm]. diffusion: D-glucose [e]<=>[c], encoded by KLMA_10546.
- D-glucose [cytoplasm] -> D-glucose [extracellular]. diffusion: D-glucose [e]<=>[c], encoded by KLMA_10546.
- D-glucose [extracellular] -> D-glucose [cytoplasm]. diffusion: D-glucose [e]<=>[c], encoded by KLMA_10547.
- D-glucose [cytoplasm] -> D-glucose [extracellular]. diffusion: D-glucose [e]<=>[c], encoded by KLMA_10547.
- D-glucose [extracellular] -> D-glucose [cytoplasm]. diffusion: D-glucose [e]<=>[c], encoded by KLMA_50032.
- D-glucose [cytoplasm] -> D-glucose [extracellular]. diffusion: D-glucose [e]<=>[c], encoded by KLMA_50032.
- D-glucose [extracellular] -> D-glucose [cytoplasm]. diffusion: D-glucose [e]<=>[c], encoded by KLMA_80389.
- D-glucose [cytoplasm] -> D-glucose [extracellular]. diffusion: D-glucose [e]<=>[c], encoded by KLMA_80389.
- D-glucose [extracellular] -> D-glucose [cytoplasm]. diffusion: D-glucose [e]<=>[c], encoded by KLMA_70003.
- D-glucose [cytoplasm] -> D-glucose [extracellular]. diffusion: D-glucose [e]<=>[c], encoded by KLMA_70003.
- D-glucose [extracellular] -> D-glucose [cytoplasm]. diffusion: D-glucose [e]<=>[c], encoded by KLMA_80273.
- D-glucose [cytoplasm] -> D-glucose [extracellular]. diffusion: D-glucose [e]<=>[c], encoded by KLMA_80273.
- D-glucose [extracellular] -> D-glucose [cytoplasm]. diffusion: D-glucose [e]<=>[c], encoded by KLMA_50360.
- D-glucose [cytoplasm] -> D-glucose [extracellular]. diffusion: D-glucose [e]<=>[c], encoded by KLMA_50360.
- D-glucose [extracellular] -> D-glucose [cytoplasm]. diffusion: D-glucose [e]<=>[c], encoded by KLMA_50361.
- D-glucose [cytoplasm] -> D-glucose [extracellular]. diffusion: D-glucose [e]<=>[c], encoded by KLMA_50361.
- H+ [extracellular] + D-mannose [extracellular] -> H+ [cytoplasm] + D-mannose [cytoplasm]. symport: D-mannose, H+ [e]<=>[c], encoded by KLMA_50362.
- H+ [cytoplasm] + D-mannose [cytoplasm] -> H+ [extracellular] + D-mannose [extracellular]. symport: D-mannose, H+ [e]<=>[c], encoded by KLMA_50362.
- H+ [extracellular] + D-mannose [extracellular] -> H+ [cytoplasm] + D-mannose [cytoplasm]. symport: D-mannose, H+ [e]<=>[c], encoded by KLMA_20402.
- H+ [cytoplasm] + D-mannose [cytoplasm] -> H+ [extracellular] + D-mannose [extracellular]. symport: D-mannose, H+ [e]<=>[c], encoded by KLMA_20402.
- H+ [extracellular] + D-mannose [extracellular] -> H+ [cytoplasm] + D-mannose [cytoplasm]. symport: D-mannose, H+ [e]<=>[c], encoded by KLMA_20580.
- H+ [cytoplasm] + D-mannose [cytoplasm] -> H+ [extracellular] + D-mannose [extracellular]. symport: D-mannose, H+ [e]<=>[c], encoded by KLMA_20580.
- H+ [extracellular] + D-mannose [extracellular] -> H+ [cytoplasm] + D-mannose [cytoplasm]. symport: D-mannose, H+ [e]<=>[c], encoded by KLMA_70050.
- H+ [cytoplasm] + D-mannose [cytoplasm] -> H+ [extracellular] + D-mannose [extracellular]. symport: D-mannose, H+ [e]<=>[c], encoded by KLMA_70050.
- H+ [extracellular] + D-mannose [extracellular] -> H+ [cytoplasm] + D-mannose [cytoplasm]. symport: D-mannose, H+ [e]<=>[c], encoded by KLMA_20830.
- H+ [cytoplasm] + D-mannose [cytoplasm] -> H+ [extracellular] + D-mannose [extracellular]. symport: D-mannose, H+ [e]<=>[c], encoded by KLMA_20830.
- H+ [extracellular] + D-mannose [extracellular] -> H+ [cytoplasm] + D-mannose [cytoplasm]. symport: D-mannose, H+ [e]<=>[c], encoded by KLMA_30010.
- H+ [cytoplasm] + D-mannose [cytoplasm] -> H+ [extracellular] + D-mannose [extracellular]. symport: D-mannose, H+ [e]<=>[c], encoded by KLMA_30010.
- H+ [extracellular] + D-mannose [extracellular] -> H+ [cytoplasm] + D-mannose [cytoplasm]. symport: D-mannose, H+ [e]<=>[c], encoded by KLMA_30728.
- H+ [cytoplasm] + D-mannose [cytoplasm] -> H+ [extracellular] + D-mannose [extracellular]. symport: D-mannose, H+ [e]<=>[c], encoded by KLMA_30728.
- H+ [extracellular] + D-mannose [extracellular] -> H+ [cytoplasm] + D-mannose [cytoplasm]. symport: D-mannose, H+ [e]<=>[c], encoded by KLMA_80005.
- H+ [cytoplasm] + D-mannose [cytoplasm] -> H+ [extracellular] + D-mannose [extracellular]. symport: D-mannose, H+ [e]<=>[c], encoded by KLMA_80005.
- H+ [extracellular] + D-mannose [extracellular] -> H+ [cytoplasm] + D-mannose [cytoplasm]. symport: D-mannose, H+ [e]<=>[c], encoded by KLMA_20638.
- H+ [cytoplasm] + D-mannose [cytoplasm] -> H+ [extracellular] + D-mannose [extracellular]. symport: D-mannose, H+ [e]<=>[c], encoded by KLMA_20638.
- H+ [extracellular] + D-mannose [extracellular] -> H+ [cytoplasm] + D-mannose [cytoplasm]. symport: D-mannose, H+ [e]<=>[c], encoded by KLMA_50363.
- H+ [cytoplasm] + D-mannose [cytoplasm] -> H+ [extracellular] + D-mannose [extracellular]. symport: D-mannose, H+ [e]<=>[c], encoded by KLMA_50363.
- H+ [extracellular] + D-mannose [extracellular] -> H+ [cytoplasm] + D-mannose [cytoplasm]. symport: D-mannose, H+ [e]<=>[c], encoded by KLMA_10545.
- H+ [cytoplasm] + D-mannose [cytoplasm] -> H+ [extracellular] + D-mannose [extracellular]. symport: D-mannose, H+ [e]<=>[c], encoded by KLMA_10545.
- H+ [extracellular] + D-mannose [extracellular] -> H+ [cytoplasm] + D-mannose [cytoplasm]. symport: D-mannose, H+ [e]<=>[c], encoded by KLMA_50364.
- H+ [cytoplasm] + D-mannose [cytoplasm] -> H+ [extracellular] + D-mannose [extracellular]. symport: D-mannose, H+ [e]<=>[c], encoded by KLMA_50364.
- H+ [extracellular] + D-mannose [extracellular] -> H+ [cytoplasm] + D-mannose [cytoplasm]. symport: D-mannose, H+ [e]<=>[c], encoded by KLMA_60507.
- H+ [cytoplasm] + D-mannose [cytoplasm] -> H+ [extracellular] + D-mannose [extracellular]. symport: D-mannose, H+ [e]<=>[c], encoded by KLMA_60507.
- H+ [extracellular] + D-mannose [extracellular] -> H+ [cytoplasm] + D-mannose [cytoplasm]. symport: D-mannose, H+ [e]<=>[c], encoded by KLMA_30607.
- H+ [cytoplasm] + D-mannose [cytoplasm] -> H+ [extracellular] + D-mannose [extracellular]. symport: D-mannose, H+ [e]<=>[c], encoded by KLMA_30607.
- H+ [extracellular] + D-mannose [extracellular] -> H+ [cytoplasm] + D-mannose [cytoplasm]. symport: D-mannose, H+ [e]<=>[c], encoded by KLMA_60180.
- H+ [cytoplasm] + D-mannose [cytoplasm] -> H+ [extracellular] + D-mannose [extracellular]. symport: D-mannose, H+ [e]<=>[c], encoded by KLMA_60180.
- H+ [extracellular] + D-mannose [extracellular] -> H+ [cytoplasm] + D-mannose [cytoplasm]. symport: D-mannose, H+ [e]<=>[c], encoded by KLMA_70145.

Subsystem: Transport